Nucleotide salvage pathway in Escherichia coli O104 H4 str 11 03439
Subsystem of AGORA2 Escherichia coli O104 H4 str 11 03439, a genome-scale metabolic model of Escherichia coli O104 H4 str 11 03439, version 2.01. It holds 4 reactions and 6 genes.

1. Adenine Phosphoribosyltransferase (ADPT), EC 2.4.2.7, 2.4.2.8
   Adenine + 5-Phospho-alpha-D-ribose 1-diphosphate → AMP + Diphosphate  (cytosol)
   Genes: BAE62_RS12450 or WP_000127356.1

2. Guanine Phosphoribosyltransferase (GUAPRT), EC 2.4.2.22, 2.4.2.7, 2.4.2.8
   Guanine + 5-Phospho-alpha-D-ribose 1-diphosphate → GMP + Diphosphate  (cytosol)
   Genes: BAE62_RS10595 or BAE62_RS11295

3. Hypoxanthine Phosphoribosyltransferase (Hypoxanthine) (HXPRT), EC 2.4.2.8
   Hypoxanthine + 5-Phospho-alpha-D-ribose 1-diphosphate → IMP + Diphosphate  (cytosol)
   Genes: BAE62_RS10595

4. uracil phosphoribosyltransferase (UPPRT), EC 2.4.2.9
   5-Phospho-alpha-D-ribose 1-diphosphate + uracil → Diphosphate + UMP  (cytosol)
   Genes: unknown gene and (BAE62_RS24965 or WP_001386982.1)